Generated from BioCyc Pathway/Genome Database (bioasp/shogen): mixed acid fermentation
Organism: an organism or community that the file does not name
10 reactions.
The model file names no subsystems; reactions are grouped by the subsystem or pathway that their identifiers have in BiGG, VMH, KEGG or MetaCyc, so a group may be only a fragment of its pathway.

1. (S)-Malate hydro-lyase (FUMHYDR-RXN)
   (S)-malate: C4H4O5 ⇌ fumarate: C4H2O4 + H2O: H2O  (CCO-CYTOSOL)

2. FRD (R601-RXN)
   fumarate: C4H2O4 + a menaquinol: → a menaquinone: + succinate: C4H4O4  (CCO-CYTOSOL)

3. Citrate oxaloacetate-lyase ((pro-3S)-CH2COO- -> acetyl-CoA) (CITSYN-RXN)
   oxaloacetate: C4H2O5 + acetyl-CoA: C23H34N7O17P3S + H2O: H2O ⇌ H+: H + citrate: C6H5O7 + coenzyme A: C21H32N7O16P3S  (CCO-CYTOSOL)

4. citrate hydro-lyase (ACONITATEDEHYDR-RXN)
   citrate: C6H5O7 ⇌ cis-aconitate: C6H3O6 + H2O: H2O  (CCO-CYTOSOL)

5. 2-methylaconitate hydratase (ACONITATEHYDR-RXN)
   cis-aconitate: C6H3O6 + H2O: H2O ⇌ D-threo-isocitrate: C6H5O7  (CCO-CYTOSOL)

6. IDH (ambiguous) (ISOCITDEH-RXN)
   D-threo-isocitrate: C6H5O7 + NADP+: C21H25N7O17P3 → NADPH: C21H26N7O17P3 + 2-oxoglutarate: C5H4O5 + CO2: CO2  (CCO-CYTOSOL)

7. Acetyl-CoA:formate C-acetyltransferase (PYRUVFORMLY-RXN)
   pyruvate: C3H3O3 + coenzyme A: C21H32N7O16P3S → formate: CHO2 + acetyl-CoA: C23H34N7O17P3S  (CCO-CYTOSOL)

8. Formate-hydrogen lyase (FHLMULTI-RXN)
   H+: H + formate: CHO2 → CO2: CO2 + H2: H2  (CCO-CYTOSOL)

9. (S)-malate:NAD+ oxidoreductase (MALATE-DEH-RXN)
   (S)-malate: C4H4O5 + NAD+: C21H26N7O14P2 ⇌ H+: H + oxaloacetate: C4H2O5 + NADH: C21H27N7O14P2  (CCO-CYTOSOL)

10. PEP carboxylase (PEPCARBOX-RXN)
   phosphate: HO4P + oxaloacetate: C4H2O5 ⇌ phosphoenolpyruvate: C3H2O6P + bicarbonate: CHO3  (CCO-CYTOSOL)